Pathway: Bacterial chemotaxis - Listeria monocytogenes J1-220 (serotype 4b)
KEGG pathway lmoz02030
Organism: Listeria monocytogenes J1-220 (serotype 4b) (Prokaryotes > Bacteria > Bacilli > Listeria)
The steps and any description are KEGG's general ones. This genome's genes are matched to them by orthology.
Only part of this genome's gene assignments is listed here.
Class: Cellular Processes > Cell motility

Chemotaxis is the process by which cells sense chemical gradients in their environment and then move towards more favorable conditions. In chemotaxis, events at the receptors control autophosphorylation of the CheA histidine kinase, and the phosphohistidine is the substrate for the response regulator CheY, which catalyzes the transfer of the phosphoryl group to a conserved aspartate. The resulting CheY-P can interact with the switch mechanism in the motor. This interaction causes a change in behavior, such as in direction or speed of rotation of flagella.

## Interactions and regulation (reference wiring, genes placed by orthology)
- The complex of LM1816_00440 [fliN]/LM1816_00450 [fliN] + fliM + fliG acts indirectly on the complex of motA + motB.

## Genes
- LM1816_00345: chemotaxis protein CheR [K00575; EC 2.1.1.80]
- fliG (LM1816_00525): flagellar motor switch protein FliG [K02410]
- fliM (LM1816_00445): flagellar motor switch protein FliM [K02416]
- LM1816_00440: flagellar motor switch protein [K02417]
- LM1816_00450: flagellar motor switch protein FliN [K02417]
- motA (LM1816_00355): chemotaxis protein MotA [K02556]
- motB (LM1816_00360): chemotaxis protein MotB [K02557]
- LM1816_16365: chemotaxis protein CheA [K03407; EC 2.7.13.3]
